Inositol phosphate metabolism in Nitrosomonas europaea ATCC 19718
Subsystem of Nitrosomonas_0 (cgj-tang/MAMBO_MCMC_run), a genome-scale metabolic model of Nitrosomonas europaea ATCC 19718. It holds 3 reactions and 4 genes.
The model file names no subsystems; reactions are grouped by the subsystem or pathway that their identifiers have in BiGG, VMH, KEGG or MetaCyc, so a group may be only a fragment of its pathway.

- H2O + Inositol 1-phosphate => Phosphate + L-Inositol in the cytosol_0. 1D myo Inositol 1 phosphate phosphohydrolase (EC 3.1.3.25), encoded by (fig|228410.6.peg.874) or (fig|228410.6.peg.2192).
- H2O + Phytate <=> Phosphate + H+ + Inositol 1,2,3,5,6-pentakisphosphate in the cytosol_0. myo inositol hexakisphosphate 4 phosphohydrolase (EC 3.1.3.26, 3.1.3.62), encoded by (fig|228410.6.peg.485) or (fig|228410.6.peg.111).
- H2O + Inositol 4-phosphate => Phosphate + L-Inositol in the cytosol_0. 1D myo Inositol 4 phosphate phosphohydrolase (EC 3.1.3.25), encoded by (fig|228410.6.peg.2192) or (fig|228410.6.peg.874).